Cardiolipin Biosynthesis CL(18:1(11Z)/20:4(5Z,8Z,11Z,14Z)/20:4(5Z,8Z,11Z,14Z)/16:1(9Z)) (SMP0028734, PW029611)

Organism: Homo sapiens
Category: Metabolic

Description
Cardiolipin (CL) is an important component of the inner mitochondrial membrane where it constitutes about 20% of the total lipid composition. It is essential for the optimal function of numerous enzymes that are involved in mitochondrial energy metabolism. (Wikipedia) Cardiolipin biosynthesis occurs mainly in the mitochondria, but there also exists an alternative synthesis route for CDP-diacylglycerol that takes place in the endoplasmic reticulum. This second route may supplement this pathway. All membrane-localized enzymes are coloured dark green in the image. First, dihydroxyacetone phosphate (or glycerone phosphate) from glycolysis is used by the cytosolic enzyme glycerol-3-phosphate dehydrogenase [NAD(+)] to synthesize sn-glycerol 3-phosphate. Second, the mitochondrial outer membrane enzyme glycerol-3-phosphate acyltransferase esterifies an acyl-group to the sn-1 position of sn-glycerol 3-phosphate to form 1-acyl-sn-glycerol 3-phosphate (lysophosphatidic acid or LPA). Third, the enzyme 1-acyl-sn-glycerol-3-phosphate acyltransferase converts LPA into phosphatidic acid (PA or 1,2-diacyl-sn-glycerol 3-phosphate) by esterifying an acyl-group to the sn-2 position of the glycerol backbone. PA is then transferred to the inner mitochondrial membrane to continue cardiolipin synthesis. Fourth, magnesium-dependent phosphatidate cytidylyltransferase catalyzes the conversion of PA into CDP-diacylglycerol. Fifth, CDP-diacylglycerol--glycerol-3-phosphate 3-phosphatidyltransferase synthesizes phosphatidylglycerophosphate (PGP). Sixth, phosphatidylglycerophosphatase and protein-tyrosine phosphatase dephosphorylates PGP to form phosphatidylglycerol (PG). Last, cardiolipin synthase catalyzes the synthesis of cardiolipin by transferring a phosphatidyl group from a second CDP-diacylglycerol to PG. It requires a divalent metal cation cofactor.

Proteins
Phosphatidate cytidylyltransferase 2 (CDS2, O95674); Cardiolipin synthase (CRLS1, Q9UJA2); CDP-diacylglycerol--glycerol-3-phosphate 3-phosphatidyltransferase, mitochondrial (PGS1, Q32NB8); Glycerol-3-phosphate acyltransferase 1, mitochondrial (GPAM, Q9HCL2); Glycerol-3-phosphate dehydrogenase [NAD(+)], cytoplasmic (GPD1, P21695); Phosphatidylglycerophosphatase and protein-tyrosine phosphatase 1 (PTPMT1, Q8WUK0); 1-acyl-sn-glycerol-3-phosphate acyltransferase epsilon (AGPAT5, Q9NUQ2)

Metabolites
Arachidonyl-CoA; CDP-DG(18:1(11Z)/20:4(5Z,8Z,11Z,14Z)); CDP-DG(20:4(5Z,8Z,11Z,14Z)/16:1(9Z)); CL(18:1(11Z)/20:4(5Z,8Z,11Z,14Z)/20:4(5Z,8Z,11Z,14Z)/16:1(9Z)); Coenzyme A; Cytidine monophosphate; Cytidine triphosphate; Dihydroxyacetone phosphate; Glycerol 3-phosphate; Hydrogen Ion; LPA(18:1(11Z)/0:0); NAD; NADH; PA(18:1(11Z)/20:4(5Z,8Z,11Z,14Z)); PG(18:1(11Z)/20:4(5Z,8Z,11Z,14Z)); PGP(18:1(11Z)/20:4(5Z,8Z,11Z,14Z)); Phosphate; Pyrophosphate; Water; cis-Vaccenoyl-CoA

Reactions
1. NADH + Dihydroxyacetone phosphate + Hydrogen Ion => NAD + Glycerol 3-phosphate; catalyst: Glycerol-3-phosphate dehydrogenase [NAD(+)], cytoplasmic (GPD1)
2. Glycerol 3-phosphate + cis-Vaccenoyl-CoA => Coenzyme A + LPA(18:1(11Z)/0:0); catalyst: Glycerol-3-phosphate acyltransferase 1, mitochondrial (GPAM)
3. Arachidonyl-CoA + LPA(18:1(11Z)/0:0) => Coenzyme A + PA(18:1(11Z)/20:4(5Z,8Z,11Z,14Z)); catalyst: 1-acyl-sn-glycerol-3-phosphate acyltransferase epsilon (AGPAT5)
4. Cytidine triphosphate + PA(18:1(11Z)/20:4(5Z,8Z,11Z,14Z)) => CDP-DG(18:1(11Z)/20:4(5Z,8Z,11Z,14Z)) + Pyrophosphate; catalyst: Phosphatidate cytidylyltransferase 2 (CDS2); EC 2.7.7.41
5. CDP-DG(18:1(11Z)/20:4(5Z,8Z,11Z,14Z)) + Glycerol 3-phosphate => Cytidine monophosphate + PGP(18:1(11Z)/20:4(5Z,8Z,11Z,14Z)); catalyst: CDP-diacylglycerol--glycerol-3-phosphate 3-phosphatidyltransferase, mitochondrial (PGS1); EC 2.7.8.5
6. Water + PGP(18:1(11Z)/20:4(5Z,8Z,11Z,14Z)) => PG(18:1(11Z)/20:4(5Z,8Z,11Z,14Z)) + Phosphate; catalyst: Phosphatidylglycerophosphatase and protein-tyrosine phosphatase 1 (PTPMT1)
7. PG(18:1(11Z)/20:4(5Z,8Z,11Z,14Z)) + CDP-DG(20:4(5Z,8Z,11Z,14Z)/16:1(9Z)) => Cytidine monophosphate + CL(18:1(11Z)/20:4(5Z,8Z,11Z,14Z)/20:4(5Z,8Z,11Z,14Z)/16:1(9Z)); catalyst: Cardiolipin synthase (CRLS1)

Linked pathways
Glycolysis via Dihydroxyacetone phosphate

References
PMID 16678169, PMID 21173190, PMID 22409430, PMID 18238778, PMID 16460752, PMID 24549054, PMID 7772607, PMID 14702039, PMID 17974005